SRR9220699.asm1 (Gibbons-Lab/2021_microbiome_course_data): Alanine and Aspartate Metabolism
Organism: an organism or community that the file does not name
9 reactions and 12 genes.
The model file names no subsystems; reactions are grouped by the subsystem or pathway that their identifiers have in BiGG, VMH, KEGG or MetaCyc, so a group may be only a fragment of its pathway.

1. Alanine racemase (ALAR), EC 5.1.1.1
   L-Alanine ⇌ D-Alanine  (cytosol)
   Genes: k141_112_58 or k141_61_213

2. L-alanine transaminase (ALATA_L), EC 2.6.1.2
   2-Oxoglutarate + L-Alanine ⇌ L-Glutamate + Pyruvate  (cytosol)
   Genes: k141_38_9 or k141_49_73 or k141_50_95

3. Aspartate transaminase (ASPTA), EC 2.6.1.1
   2-Oxoglutarate + L-Aspartate ⇌ L-Glutamate + Oxaloacetate  (cytosol)
   Genes: k141_29_12 or k141_38_9 or k141_49_73 or k141_50_95

4. L-asparaginase (ASNNpp), EC 3.5.1.1, 3.5.1.38, 3.5.5.4
   L-Asparagine + H2O → L-Aspartate + Ammonium  (periplasm)
   Genes: k141_61_331

5. Aspartate racemase (ASPR), EC 5.1.1.13
   D-Aspartate ⇌ L-Aspartate  (cytosol)
   Genes: k141_66_90

6. Asparagine synthase (glutamine-hydrolysing) (ASNS1), EC 6.3.5.4
   L-Aspartate + ATP + L-Glutamine + H2O → AMP + L-Asparagine + L-Glutamate + H+ + Diphosphate  (cytosol)
   Genes: k141_117_72 or k141_29_9

7. L-asparaginase (ASNN), EC 3.5.1.1, 3.5.1.38, 3.5.5.4
   L-Asparagine + H2O → L-Aspartate + Ammonium  (cytosol)
   Genes: k141_117_72 or k141_29_9 or k141_61_331

8. Asparagine synthetase (ASNS2), EC 6.3.1.1, 6.3.5.4
   L-Aspartate + ATP + Ammonium → AMP + L-Asparagine + H+ + Diphosphate  (cytosol)
   Genes: k141_117_72 or k141_61_331

9. L-aspartate oxidase (ASPO1), EC 1.4.3.16, 1.4.3.2
   L-Aspartate + H2O + O2 → Hydrogen peroxide + Ammonium + Oxaloacetate  (cytosol)
   Genes: k141_74_85 or k141_77_14